Cardiolipin Biosynthesis CL(14:0/a-17:0/18:2(9Z,11Z)/24:0) (SMP0202737, PW204430)

Organism: Homo sapiens
Category: Metabolite Pathway / Metabolic

Description:
Cardiolipin (CL) is an important component of the inner mitochondrial membrane where it constitutes about 20% of the total lipid composition. It is essential for the optimal function of numerous enzymes that are involved in mitochondrial energy metabolism (Wikipedia). Cardiolipin biosynthesis occurs mainly in the mitochondria, but there also exists an alternative synthesis route for CDP-diacylglycerol that takes place in the endoplasmic reticulum. This second route may supplement this pathway. All membrane-localized enzymes are coloured dark green in the image. First, dihydroxyacetone phosphate (or glycerone phosphate) from glycolysis is used by the cytosolic enzyme glycerol-3-phosphate dehydrogenase [NAD(+)] to synthesize sn-glycerol 3-phosphate. Second, the mitochondrial outer membrane enzyme glycerol-3-phosphate acyltransferase esterifies an acyl-group to the sn-1 position of sn-glycerol 3-phosphate to form 1-acyl-sn-glycerol 3-phosphate (lysophosphatidic acid or LPA). Third, the enzyme 1-acyl-sn-glycerol-3-phosphate acyltransferase converts LPA into phosphatidic acid (PA or 1,2-diacyl-sn-glycerol 3-phosphate) by esterifying an acyl-group to the sn-2 position of the glycerol backbone. PA is then transferred to the inner mitochondrial membrane to continue cardiolipin synthesis. Fourth, magnesium-dependent phosphatidate cytidylyltransferase catalyzes the conversion of PA into CDP-diacylglycerol. Fifth, CDP-diacylglycerol--glycerol-3-phosphate 3-phosphatidyltransferase synthesizes phosphatidylglycerophosphate (PGP). Sixth, phosphatidylglycerophosphatase and protein-tyrosine phosphatase dephosphorylates PGP to form phosphatidylglycerol (PG). Last, cardiolipin synthase catalyzes the synthesis of cardiolipin by transferring a phosphatidyl group from a second CDP-diacylglycerol to PG. It requires a divalent metal cation cofactor.

References:
PMID 16678169, PMID 21173190, PMID 22409430, PMID 18238778, PMID 16460752, PMID 24549054, PMID 7772607, PMID 14702039, PMID 17974005